# Nucleotide metabolism - Mytilus californianus (California mussel)
KEGG pathway mcaf01232
Organism: Mytilus californianus (California mussel) (Eukaryotes > Animals > other Protostomes > Mollusks)
The steps and any description are KEGG's general ones. This genome's genes are matched to them by orthology.
Class: Pathway map

## Deoxyribonucleotide biosynthesis, ADP/GDP/CDP/UDP => dATP/dGTP/dCTP/dUTP (module M00053, complete in this genome)
1) ADP => dADP. dADP + Thioredoxin disulfide + H2O <=> Thioredoxin + ADP (R02017, EC 1.17.4.1). Catalysed by ribonucleoside-diphosphate reductase subunit M1: 127716728; ribonucleoside-diphosphate reductase subunit M2: 127712336.
2) dADP <=> dATP. ATP + dADP <=> ADP + dATP (R01137, EC 2.7.4.6). Catalysed by nucleoside-diphosphate kinase: 127726221, 127737942, 127738619; adenylate/nucleoside-diphosphate kinase: 127725428.
3) New starting compound: GDP => dGDP. dGDP + Thioredoxin disulfide + H2O <=> GDP + Thioredoxin (R02019, EC 1.17.4.1). Catalysed by ribonucleoside-diphosphate reductase subunit M1: 127716728; ribonucleoside-diphosphate reductase subunit M2: 127712336.
4) dGDP <=> dGTP. ATP + dGDP <=> ADP + dGTP (R01857, EC 2.7.4.6). Catalysed by nucleoside-diphosphate kinase: 127726221, 127737942, 127738619; adenylate/nucleoside-diphosphate kinase: 127725428.
5) New starting compound: CDP => dCDP. dCDP + Thioredoxin disulfide + H2O <=> Thioredoxin + CDP (R02024, EC 1.17.4.1). Catalysed by ribonucleoside-diphosphate reductase subunit M1: 127716728; ribonucleoside-diphosphate reductase subunit M2: 127712336.
6) dCDP <=> dCTP. ATP + dCDP <=> ADP + dCTP (R02326, EC 2.7.4.6). Catalysed by nucleoside-diphosphate kinase: 127726221, 127737942, 127738619; adenylate/nucleoside-diphosphate kinase: 127725428.
7) New starting compound: UDP <=> dUDP. dUDP + Thioredoxin disulfide + H2O <=> Thioredoxin + UDP (R02018, EC 1.17.4.1). Catalysed by ribonucleoside-diphosphate reductase subunit M1: 127716728; ribonucleoside-diphosphate reductase subunit M2: 127712336.
8) dUDP <=> dUTP. ATP + dUDP <=> ADP + dUTP (R02331, EC 2.7.4.6). Catalysed by nucleoside-diphosphate kinase: 127726221, 127737942, 127738619; adenylate/nucleoside-diphosphate kinase: 127725428.

## Adenine ribonucleotide degradation, AMP => Urate (module M00958, complete in this genome)
1) AMP => IMP. AMP + H2O <=> IMP + Ammonia (R00181, EC 3.5.4.6). Catalysed by AMP deaminase: 127701458.
2) IMP => Inosine. IMP + H2O <=> Inosine + Orthophosphate (R01126, EC 3.1.3.5). Catalysed by 5'-nucleotidase: 127703100, 127709193, 127733300, 127734981; 5'-nucleotidase: 127725779, 127725963.
3) From the substrate of step 1: AMP => Adenosine. AMP + H2O <=> Adenosine + Orthophosphate (R00183, EC 3.1.3.5). Catalysed by 5'-nucleotidase: 127703100, 127709193, 127733300, 127734981; 5'-nucleotidase: 127725779, 127725963.
4) Adenosine => Inosine. Adenosine + H2O <=> Inosine + Ammonia (R01560, EC 3.5.4.4). Catalysed by adenosine deaminase CECR1: 127700069.
5) Inosine <=> Hypoxanthine. Inosine + Orthophosphate <=> Hypoxanthine + alpha-D-Ribose 1-phosphate (R01863, EC 2.4.2.1). Catalysed by purine-nucleoside phosphorylase: 127701081, 127738610.
6) Hypoxanthine => Xanthine. Hypoxanthine + NAD+ + H2O <=> Xanthine + NADH + H+ (R01768, EC 1.17.1.4). Catalysed by xanthine dehydrogenase/oxidase: 127699183, 127699208, 127729338. Alternatively: Hypoxanthine + Oxygen + H2O <=> Xanthine + Hydrogen peroxide (R01769, EC 1.17.3.2). Catalysed by xanthine dehydrogenase/oxidase: 127699183, 127699208, 127729338.
7) Xanthine => Urate. Xanthine + NAD+ + H2O <=> Urate + NADH + H+ (R02103, EC 1.17.1.4). Catalysed by xanthine dehydrogenase/oxidase: 127699183, 127699208, 127729338. Alternatively: Xanthine + H2O + Oxygen <=> Urate + Hydrogen peroxide (R02107, EC 1.17.3.2). Catalysed by xanthine dehydrogenase/oxidase: 127699183, 127699208, 127729338.

## Pyrimidine deoxyribonucleotide biosynthesis, UDP => dTTP (module M00938, complete in this genome)
1) UDP <=> dUDP. Reaction R02018 (127716728, 127712336), as in step 7 of module M00053.
2) dUDP <=> dUTP. Reaction R02331 (127726221, 127737942, 127738619, 127725428), as in step 8 of module M00053.
3) dUTP => dUMP. dUTP + H2O <=> dUMP + Diphosphate (R02100, EC 3.6.1.23). Catalysed by dUTP diphosphatase: 127732543.
4) dUMP => dTMP. dUMP + 5,10-Methylenetetrahydrofolate <=> Dihydrofolate + dTMP (R02101, EC 2.1.1.45). Catalysed by thymidylate synthase: 127706062.
5) dTMP => dTDP. ATP + dTMP <=> ADP + dTDP (R02094, EC 2.7.4.9). Catalysed by dTMP kinase: 127738418.
6) dTDP <=> dTTP. ATP + dTDP <=> ADP + dTTP (R02093, EC 2.7.4.6). Catalysed by nucleoside-diphosphate kinase: 127726221, 127737942, 127738619; adenylate/nucleoside-diphosphate kinase: 127725428.

## Adenine ribonucleotide biosynthesis, IMP => ADP,ATP (module M00049, complete in this genome)
1) IMP => N6-(1,2-Dicarboxyethyl)-AMP. GTP + IMP + L-Aspartate <=> GDP + Orthophosphate + N6-(1,2-Dicarboxyethyl)-AMP (R01135, EC 6.3.4.4). Catalysed by adenylosuccinate synthase: 127698964.
2) N6-(1,2-Dicarboxyethyl)-AMP => AMP. N6-(1,2-Dicarboxyethyl)-AMP <=> Fumarate + AMP (R01083, EC 4.3.2.2). Catalysed by adenylosuccinate lyase: 127728390.
3) AMP <=> ADP. ATP + AMP <=> 2 ADP (R00127, EC 2.7.4.3). Catalysed by adenylate kinase: 127698733, 127723652, 127729233; adenylate kinase: 127736025; adenylate/nucleoside-diphosphate kinase: 127725428. Alternatively: Nucleoside triphosphate + AMP <=> NDP + ADP (R00333, EC 2.7.4.10). Catalysed by nucleoside-triphosphate--adenylate kinase: 127731262.
4) ADP <=> ATP. ATP + NDP <=> ADP + Nucleoside triphosphate (R00331, EC 2.7.4.6). Catalysed by nucleoside-diphosphate kinase: 127726221, 127737942, 127738619; adenylate/nucleoside-diphosphate kinase: 127725428.

## Guanine ribonucleotide biosynthesis, IMP => GDP,GTP (module M00050, complete in this genome)
1) IMP => Xanthosine 5'-phosphate. IMP + NAD+ + H2O <=> Xanthosine 5'-phosphate + NADH + H+ (R01130, EC 1.1.1.205). Catalysed by IMP dehydrogenase: 127726920.
2) Xanthosine 5'-phosphate => GMP. ATP + Xanthosine 5'-phosphate + Ammonia <=> AMP + Diphosphate + GMP (R01230, EC 6.3.5.2). Catalysed by GMP synthase (glutamine-hydrolysing): 127720303. Alternatively: ATP + Xanthosine 5'-phosphate + L-Glutamine + H2O <=> AMP + Diphosphate + GMP + L-Glutamate (R01231, EC 6.3.5.2). Catalysed by GMP synthase (glutamine-hydrolysing): 127720303.
3) GMP <=> GDP. ATP + GMP <=> ADP + GDP (R00332, EC 2.7.4.8). Catalysed by guanylate kinase: 127718414.
4) GDP <=> GTP. ATP + GDP <=> ADP + GTP (R00330, EC 2.7.4.6). Catalysed by nucleoside-diphosphate kinase: 127726221, 127737942, 127738619; adenylate/nucleoside-diphosphate kinase: 127725428.

## Guanine ribonucleotide degradation, GMP => Urate (module M00959, complete in this genome)
1) GMP => Guanosine. GMP + H2O <=> Guanosine + Orthophosphate (R01227, EC 3.1.3.5). Catalysed by 5'-nucleotidase: 127703100, 127709193, 127733300, 127734981; 5'-nucleotidase: 127725779, 127725963.
2) Guanosine <=> Guanine. Guanosine + Orthophosphate <=> Guanine + alpha-D-Ribose 1-phosphate (R02147, EC 2.4.2.1). Catalysed by purine-nucleoside phosphorylase: 127701081, 127738610.
3) Guanine => Xanthine. Guanine + H2O <=> Xanthine + Ammonia (R01676, EC 3.5.4.3). Catalysed by guanine deaminase: 127729488.
4) Xanthine => Urate. Reaction R02103 (127699183, 127699208, 127729338), as in step 7 of module M00958. Alternatively: Reaction R02107 (127699183, 127699208, 127729338), as in step 7 of module M00958.

## Pyrimidine ribonucleotide biosynthesis, UMP => UDP/UTP,CDP/CTP (module M00052, partly present)
1) UMP <=> UDP. ATP + UMP <=> ADP + UDP (R00158, EC 2.7.4.14). Catalysed by UMP-CMP kinase: 127735378.
2) UDP <=> UTP. ATP + UDP <=> ADP + UTP (R00156, EC 2.7.4.6). Catalysed by nucleoside-diphosphate kinase: 127726221, 127737942, 127738619; adenylate/nucleoside-diphosphate kinase: 127725428.
3) UTP => CTP. Reaction R00571 or R00573. No gene is listed for this step.
4) CTP <=> CDP. ATP + CDP <=> ADP + CTP (R00570, EC 2.7.4.6). Catalysed by nucleoside-diphosphate kinase: 127726221, 127737942, 127738619; adenylate/nucleoside-diphosphate kinase: 127725428.

## Further reactions
- Adenine <=> AMP. AMP + Diphosphate <=> Adenine + 5-Phospho-alpha-D-ribose 1-diphosphate (R00190, EC 2.4.2.7). Catalysed by adenine phosphoribosyltransferase: 127701698.
- Hypoxanthine => IMP. IMP + Diphosphate <=> Hypoxanthine + 5-Phospho-alpha-D-ribose 1-diphosphate (R01132, EC 2.4.2.8). Catalysed by hypoxanthine phosphoribosyltransferase: 127730454.
- GDP => GMP. GDP + H2O <=> GMP + Orthophosphate (R00328, EC 3.6.1.6). Catalysed by ectonucleoside triphosphate diphosphohydrolase 5/6: 127699195; soluble calcium-activated nucleotidase 1: 127709047.
- GMP => IMP. IMP + Ammonia + NADP+ <=> GMP + NADPH + H+ (R01134, EC 1.7.1.7). Catalysed by GMP reductase: 127700613.
- dGMP => Deoxyguanosine. dGMP + H2O <=> Deoxyguanosine + Orthophosphate (R01968, EC 3.1.3.5, 3.1.3.89). Catalysed by 5'-nucleotidase: 127703100, 127709193, 127733300, 127734981; 5'-deoxynucleotidase: 127723766; 5'-nucleotidase: 127725779, 127725963.
- Deoxyguanosine <=> Guanine. Deoxyguanosine + Orthophosphate <=> Guanine + 2-Deoxy-D-ribose 1-phosphate (R01969, EC 2.4.2.1). Catalysed by purine-nucleoside phosphorylase: 127701081, 127738610.
- Guanine => GMP. GMP + Diphosphate <=> Guanine + 5-Phospho-alpha-D-ribose 1-diphosphate (R01229, EC 2.4.2.8). Catalysed by hypoxanthine phosphoribosyltransferase: 127730454.
- dGMP <=> dGDP. ATP + dGMP <=> ADP + dGDP (R02090, EC 2.7.4.8). Catalysed by guanylate kinase: 127718414.
- UMP => Uridine. UMP + H2O <=> Uridine + Orthophosphate (R00963, EC 3.1.3.5). Catalysed by 5'-nucleotidase: 127703100, 127709193, 127733300, 127734981; 5'-nucleotidase: 127725779, 127725963.
- Uridine => UMP. ATP + Uridine <=> ADP + UMP (R00964, EC 2.7.1.48). Catalysed by uridine kinase: 127729495, 127735218.
- Uridine => UMP. GTP + Uridine <=> GDP + UMP (R00968, EC 2.7.1.48). Catalysed by uridine kinase: 127729495, 127735218.
- Uridine <=> Uracil. Uridine + Orthophosphate <=> Uracil + alpha-D-Ribose 1-phosphate (R01876, EC 2.4.2.3). Catalysed by uridine phosphorylase: 127727928, 127730121.
- CMP => Cytidine. CMP + H2O <=> Cytidine + Orthophosphate (R00511, EC 3.1.3.5, 3.1.3.91). Catalysed by 5'-nucleotidase: 127703100, 127709193, 127733300, 127734981; 5'-nucleotidase: 127725779, 127725963; 7-methylguanosine nucleotidase: 127717717.
- Cytidine => CMP. ATP + Cytidine <=> ADP + CMP (R00513, EC 2.7.1.48). Catalysed by uridine kinase: 127729495, 127735218.
- CMP <=> CDP. ATP + CMP <=> ADP + CDP (R00512, EC 2.7.4.14). Catalysed by UMP-CMP kinase: 127735378.
- Cytidine => CMP. GTP + Cytidine <=> GDP + CMP (R00517, EC 2.7.1.48). Catalysed by uridine kinase: 127729495, 127735218.
- Cytidine => Uridine. Cytidine + H2O <=> Uridine + Ammonia (R01878, EC 3.5.4.5). Catalysed by cytidine deaminase: 127720469.
- dCTP => dCMP. dCTP + H2O <=> dCMP + Diphosphate (R01668, EC 3.6.1.12). Catalysed by dCTP diphosphatase: 127712531.
- dCMP => dUMP. dCMP + H2O <=> dUMP + Ammonia (R01663, EC 3.5.4.12). Catalysed by dCMP deaminase: 127703954, 127716547, 127716548, 127716550, 127726192.
- dUMP => dUDP. ATP + dUMP <=> ADP + dUDP (R02098, EC 2.7.4.9). Catalysed by dTMP kinase: 127738418.
- dUMP => Deoxyuridine. dUMP + H2O <=> Deoxyuridine + Orthophosphate (R02102, EC 3.1.3.5, 3.1.3.89). Catalysed by 5'-nucleotidase: 127703100, 127709193, 127733300, 127734981; 5'-deoxynucleotidase: 127723766; 5'-nucleotidase: 127725779, 127725963.
- Deoxyuridine => dUMP. ATP + Deoxyuridine <=> ADP + dUMP (R02099, EC 2.7.1.21). Catalysed by thymidine kinase: 127701855, 127709969, 127719439.
- dCMP => Deoxycytidine. dCMP + H2O <=> Deoxycytidine + Orthophosphate (R01664, EC 3.1.3.5, 3.1.3.89). Catalysed by 5'-nucleotidase: 127703100, 127709193, 127733300, 127734981; 5'-deoxynucleotidase: 127723766; 5'-nucleotidase: 127725779, 127725963.
- dCMP <=> dCDP. ATP + dCMP <=> ADP + dCDP (R01665, EC 2.7.4.14). Catalysed by UMP-CMP kinase: 127735378.
- Deoxycytidine => Deoxyuridine. Deoxycytidine + H2O <=> Deoxyuridine + Ammonia (R02485, EC 3.5.4.5). Catalysed by cytidine deaminase: 127720469.
- dTMP => Thymidine. dTMP + H2O <=> Thymidine + Orthophosphate (R01569, EC 3.1.3.5, 3.1.3.89). Catalysed by 5'-nucleotidase: 127703100, 127709193, 127733300, 127734981; 5'-deoxynucleotidase: 127723766; 5'-nucleotidase: 127725779, 127725963.
- Thymidine => dTMP. ATP + Thymidine <=> ADP + dTMP (R01567, EC 2.7.1.21). Catalysed by thymidine kinase: 127701855, 127709969, 127719439.
- Adenosine <=> AMP. ATP + Adenosine <=> ADP + AMP (R00185, EC 2.7.1.20). Catalysed by adenosine kinase: 127707728, 127733866.
- Adenosine <=> Adenine. Adenosine + Orthophosphate <=> Adenine + alpha-D-Ribose 1-phosphate (R01561, EC 2.4.2.1). Catalysed by purine-nucleoside phosphorylase: 127701081, 127738610.
- Xanthine => Xanthosine 5'-phosphate. Xanthosine 5'-phosphate + Diphosphate <=> Xanthine + 5-Phospho-alpha-D-ribose 1-diphosphate (R02142, EC 2.4.2.8). Catalysed by hypoxanthine phosphoribosyltransferase: 127730454.
- Xanthosine 5'-phosphate => Xanthosine. Xanthosine 5'-phosphate + H2O <=> Xanthosine + Orthophosphate (R02719, EC 3.1.3.5). Catalysed by 5'-nucleotidase: 127703100, 127709193, 127733300, 127734981; 5'-nucleotidase: 127725779, 127725963.
- Xanthosine <=> Xanthine. Xanthosine + Orthophosphate <=> Xanthine + alpha-D-Ribose 1-phosphate (R02297, EC 2.4.2.1). Catalysed by purine-nucleoside phosphorylase: 127701081, 127738610.
- ATP => ADP. ATP + H2O <=> ADP + Orthophosphate (R00086, EC 3.6.1.15). Catalysed by nucleoside-triphosphatase: 127738766.
- XTP => Xanthosine 5'-phosphate. XTP + H2O <=> Xanthosine 5'-phosphate + Diphosphate (R02720, EC 3.6.1.66). Catalysed by XTP/dITP diphosphohydrolase: 127733409.
- dIDP <=> dITP. ATP + dIDP <=> ADP + dITP (R03530, EC 2.7.4.6). Catalysed by nucleoside-diphosphate kinase: 127726221, 127737942, 127738619; adenylate/nucleoside-diphosphate kinase: 127725428.
- dITP => 2'-Deoxyinosine 5'-phosphate. dITP + H2O <=> 2'-Deoxyinosine 5'-phosphate + Diphosphate (R03531, EC 3.6.1.66). Catalysed by XTP/dITP diphosphohydrolase: 127733409.
- 2'-Deoxyinosine 5'-phosphate => Deoxyinosine. 2'-Deoxyinosine 5'-phosphate + H2O <=> Deoxyinosine + Orthophosphate (R12958, EC 3.1.3.5, 3.1.3.89). Catalysed by 5'-nucleotidase: 127703100, 127709193, 127733300, 127734981; 5'-deoxynucleotidase: 127723766; 5'-nucleotidase: 127725779, 127725963.
- Deoxyinosine <=> Hypoxanthine. Deoxyinosine + Orthophosphate <=> Hypoxanthine + 2-Deoxy-D-ribose 1-phosphate (R02748, EC 2.4.2.1). Catalysed by purine-nucleoside phosphorylase: 127701081, 127738610.
- IDP <=> ITP. ATP + IDP <=> ADP + ITP (R00722, EC 2.7.4.6). Catalysed by nucleoside-diphosphate kinase: 127726221, 127737942, 127738619; adenylate/nucleoside-diphosphate kinase: 127725428.
- IDP => IMP. IDP + H2O <=> IMP + Orthophosphate (R00961, EC 3.6.1.6). Catalysed by ectonucleoside triphosphate diphosphohydrolase 5/6: 127699195; soluble calcium-activated nucleotidase 1: 127709047.
- dAMP <=> dADP. ATP + dAMP <=> ADP + dADP (R01547, EC 2.7.4.3). Catalysed by adenylate kinase: 127698733, 127723652, 127729233; adenylate kinase: 127736025; adenylate/nucleoside-diphosphate kinase: 127725428.
- dAMP => Deoxyadenosine. dAMP + H2O <=> Deoxyadenosine + Orthophosphate (R02088, EC 3.1.3.5, 3.1.3.89). Catalysed by 5'-nucleotidase: 127703100, 127709193, 127733300, 127734981; 5'-deoxynucleotidase: 127723766; 5'-nucleotidase: 127725779, 127725963.
- Deoxyadenosine => Deoxyinosine. Deoxyadenosine + H2O <=> Deoxyinosine + Ammonia (R02556, EC 3.5.4.4). Catalysed by adenosine deaminase CECR1: 127700069.
- Deoxyadenosine <=> Adenine. Deoxyadenosine + Orthophosphate <=> Adenine + 2-Deoxy-D-ribose 1-phosphate (R02557, EC 2.4.2.1). Catalysed by purine-nucleoside phosphorylase: 127701081, 127738610.

## Modules complete in this genome
- Adenine ribonucleotide biosynthesis, IMP => ADP,ATP (M00049)
- Guanine ribonucleotide biosynthesis, IMP => GDP,GTP (M00050)
- Deoxyribonucleotide biosynthesis, ADP/GDP/CDP/UDP => dATP/dGTP/dCTP/dUTP (M00053)
- Pyrimidine deoxyribonucleotide biosynthesis, UDP => dTTP (M00938)
- Guanine ribonucleotide degradation, GMP => Urate (M00959)
- Adenine ribonucleotide degradation, AMP => Urate (M00958)
